SRR9220123.asm1 (Gibbons-Lab/2021_microbiome_course_data): Respiratory chain
Organism: an organism or community that the file does not name
3 reactions and 11 genes.
The model file names no subsystems; reactions are grouped by the subsystem or pathway that their identifiers have in BiGG, VMH, KEGG or MetaCyc, so a group may be only a fragment of its pathway.

- Hydrogen [extracellular space] + 2 H+ [cytosol] + Menaquinone 6 [cytosol] -> 2 H+ [extracellular space] + Menaquinol 6 [cytosol]. HYDA1, encoded by k141_42_154 and k141_42_155 and k141_42_157. MetaNetX MNXR100758.
- H+ + Menaquinone 6 + NADPH -> Menaquinol 6 + NADP+ in the cytosol. NADPHQR, encoded by k141_138_93. MetaNetX MNXR101890.
- 3 H+ [cytosol] + Menaquinone 6 [cytosol] + NADPH [cytosol] -> 2 H+ [extracellular space] + Menaquinol 6 [cytosol] + NADP+ [cytosol]. NDH 1, encoded by k141_195_100 and k141_195_101 and k141_195_89 and k141_195_90 and k141_195_91 and k141_195_95 and k141_195_99. MetaNetX MNXR101927.